Carnobacterium_maltaromaticum_S41_bc36_testmultiplegenomes (TheMEMOLab/SalmonMicrobialGenomeAtlas_SMGA): Folate metabolism
Organism: Carnobacterium maltaromaticum
13 reactions and 14 genes.

reaction | equation | compartment | EC | gene rule | PMID
dihydrofolate synthase | ATP + Dihydropteroate + L-glutamate -> ADP + 7,8-Dihydrofolate + proton + hydrogenphosphate | cytosol | 6.3.2.12, 6.3.2.17 | (Carnobacterium_maltaromaticum_S41_bc36__testmultiplegenomes.RAST.CDS.1476 or Carnobacterium_maltaromaticum_S41_bc36__testmultiplegenomes.RAST.CDS.1477) and (Carnobacterium_maltaromaticum_S41_bc36__testmultiplegenomes.RAST.CDS.1477 or Carnobacterium_maltaromaticum_S41_bc36__testmultiplegenomes.RAST.CDS.1476) | -
dihydrofolate reductase | 7,8-Dihydrofolate + Nicotinamide adenine dinucleotide phosphate <-> Folate + Nicotinamide adenine dinucleotide phosphate - reduced | cytosol | - | Carnobacterium_maltaromaticum_S41_bc36__testmultiplegenomes.RAST.CDS.1826 | -
Dihydrofolate Reductase | 7,8-Dihydrofolate + proton + Nicotinamide adenine dinucleotide phosphate - reduced <-> Nicotinamide adenine dinucleotide phosphate + 5,6,7,8-Tetrahydrofolate | cytosol | 1.5.1.3 | Carnobacterium_maltaromaticum_S41_bc36__testmultiplegenomes.RAST.CDS.1826 | -
Formate-Tetrahydrofolate Ligase | ATP + Formate + 5,6,7,8-Tetrahydrofolate -> 10-Formyltetrahydrofolate + ADP + hydrogenphosphate | cytosol | - | Carnobacterium_maltaromaticum_S41_bc36__testmultiplegenomes.RAST.CDS.1815 or Carnobacterium_maltaromaticum_S41_bc36__testmultiplegenomes.RAST.CDS.1816 | -
Folylpolyglutamate Synthetase (10Fthf) | 10-Formyltetrahydrofolate + ATP + 4 L-glutamate -> 10-formyltetrahydrofolate-[Glu](5) + ADP + 3 Water + proton + hydrogenphosphate | cytosol | - | (Carnobacterium_maltaromaticum_S41_bc36__testmultiplegenomes.RAST.CDS.1477 or Carnobacterium_maltaromaticum_S41_bc36__testmultiplegenomes.RAST.CDS.1476) and (Carnobacterium_maltaromaticum_S41_bc36__testmultiplegenomes.RAST.CDS.1476 or Carnobacterium_maltaromaticum_S41_bc36__testmultiplegenomes.RAST.CDS.1477) | -
Methenyltetrahydrofolate Cyclohydrolase | Water + 5,10-Methenyltetrahydrofolate <-> 10-Formyltetrahydrofolate + proton | cytosol | 1.5.1.15, 3.5.4.9 | Carnobacterium_maltaromaticum_S41_bc36__testmultiplegenomes.RAST.CDS.2458 | -
rxn03005 | N2-Formyl-N1-(5-phospho-D-ribosyl)glycinamide + 2 proton + 5,6,7,8-Tetrahydrofolate <-> N1-(5-Phospho-D-ribosyl)glycinamide + Water + 5,10-Methenyltetrahydrofolate | cytosol | - | Carnobacterium_maltaromaticum_S41_bc36__testmultiplegenomes.RAST.CDS.2878 | -
aminomethyltransferase | 5-formyltetrahydrofolate(2-) + proton <-> Water + 5,10-Methenyltetrahydrofolate | cytosol | - | Carnobacterium_maltaromaticum_S41_bc36__testmultiplegenomes.RAST.CDS.929 | -
Methylenetetrahydrofolate Dehydrogenase (NADP) | 5,10-Methylenetetrahydrofolate + Nicotinamide adenine dinucleotide phosphate <-> 5,10-Methenyltetrahydrofolate + Nicotinamide adenine dinucleotide phosphate - reduced | cytosol | 1.5.1.5 | Carnobacterium_maltaromaticum_S41_bc36__testmultiplegenomes.RAST.CDS.2458 | -
5-Formethyltetrahydrofolate Cyclo-Ligase | 5-formyltetrahydrofolate(2-) + ATP -> ADP + 5,10-Methenyltetrahydrofolate + hydrogenphosphate | cytosol | 6.3.3.2 | Carnobacterium_maltaromaticum_S41_bc36__testmultiplegenomes.RAST.CDS.2350 | -
methylenetetrahydrofolate reductase NADPH2 | 5-Methyltetrahydrofolate + Nicotinamide adenine dinucleotide phosphate <-> 2 proton + 5,10-Methylenetetrahydrofolate + Nicotinamide adenine dinucleotide phosphate - reduced | cytosol | - | Carnobacterium_maltaromaticum_S41_bc36__testmultiplegenomes.RAST.CDS.1256 or Carnobacterium_maltaromaticum_S41_bc36__testmultiplegenomes.RAST.CDS.1257 | -
2-Amino-4-Hydroxy-6- (Erythro-1, 2, 3-Trihydroxypropyl) Dihydropteridine Triphosphate 7, 8-8, 9-Dihydrolase | 7,8-dihydroneopterin 3-triphosphate(4-) + Water -> 2,5-Diamino-6-(5-triphosphoryl-3,4-trihydroxy-2-oxopentyl)- amino-4-oxopyrimidine | cytosol | 3.5.4.16 | Carnobacterium_maltaromaticum_S41_bc36__testmultiplegenomes.RAST.CDS.2000 or Carnobacterium_maltaromaticum_S41_bc36__testmultiplegenomes.RAST.CDS.1999 | -
GTP 7, 8-8, 9-Dihydrolase | 2,5-Diaminopyrimidine nucleoside triphosphate -> 2,5-Diamino-6-(5-triphosphoryl-3,4-trihydroxy-2-oxopentyl)- amino-4-oxopyrimidine | cytosol | 3.5.4.16 | Carnobacterium_maltaromaticum_S41_bc36__testmultiplegenomes.RAST.CDS.4010 | -

Genes: Carnobacterium_maltaromaticum_S41_bc36__testmultiplegenomes.RAST.CDS.1826, Carnobacterium_maltaromaticum_S41_bc36__testmultiplegenomes.RAST.CDS.1476, Carnobacterium_maltaromaticum_S41_bc36__testmultiplegenomes.RAST.CDS.1477, Carnobacterium_maltaromaticum_S41_bc36__testmultiplegenomes.RAST.CDS.929, Carnobacterium_maltaromaticum_S41_bc36__testmultiplegenomes.RAST.CDS.2350, Carnobacterium_maltaromaticum_S41_bc36__testmultiplegenomes.RAST.CDS.1815, Carnobacterium_maltaromaticum_S41_bc36__testmultiplegenomes.RAST.CDS.1816, Carnobacterium_maltaromaticum_S41_bc36__testmultiplegenomes.RAST.CDS.1256, Carnobacterium_maltaromaticum_S41_bc36__testmultiplegenomes.RAST.CDS.1257, Carnobacterium_maltaromaticum_S41_bc36__testmultiplegenomes.RAST.CDS.2458, Carnobacterium_maltaromaticum_S41_bc36__testmultiplegenomes.RAST.CDS.2878, Carnobacterium_maltaromaticum_S41_bc36__testmultiplegenomes.RAST.CDS.2000, Carnobacterium_maltaromaticum_S41_bc36__testmultiplegenomes.RAST.CDS.1999, Carnobacterium_maltaromaticum_S41_bc36__testmultiplegenomes.RAST.CDS.4010